# De Novo Triacylglycerol Biosynthesis TG(20:3(5Z,8Z,11Z)/18:2(9Z,12Z)/20:2(11Z,14Z)) (SMP0034872, PW035774)

Organism: Homo sapiens
Category: Metabolic

## Summary
A triglyceride (TG, triacylglycerol, TAG, or triacylglyceride) is an ester derived from glycerol and three fatty acids. Triglycerides are the main constituents of body fat in humans and other animals, as well as vegetable fat. They are also present in the blood to enable the bidirectional transference of adipose fat and blood glucose from the liver, and are a major component of human skin oils. (Wikipedia) De novo biosynthesis of triglycerides is also known as the phosphatidic acid pathway, and it is mainly associated with the liver and adipose tissue. All membrane-localized enzymes are coloured dark green in the image. First, dihydroxyacetone phosphate (or glycerone phosphate) from glycolysis is used by the cytosolic enzyme glycerol-3-phosphate dehydrogenase [NAD(+)] to synthesize sn-glycerol 3-phosphate. Second, the mitochondrial outer membrane enzyme glycerol-3-phosphate acyltransferase esterifies an acyl-group to the sn-1 position of sn-glycerol 3-phosphate to form 1-acyl-sn-glycerol 3-phosphate (lysophosphatidic acid or LPA). The next three steps are localized to the endoplasmic reticulum membrane. The enzyme 1-acyl-sn-glycerol-3-phosphate acyltransferase converts LPA into phosphatidic acid (1,2-diacyl-sn-glycerol 3-phosphate) by esterifying an acyl-group to the sn-2 position of the glycerol backbone. Next, magnesium-dependent phosphatidate phosphatase catalyzes the conversion of phosphatidic acid into diacylglycerol. Last, the enzyme diacylglycerol O-acyltransferase synthesizes triacylglycerol from diacylglycerol and a fatty acyl-CoA.

## Reactions
1. NADH + Dihydroxyacetone phosphate + Hydrogen Ion => NAD + Glycerol 3-phosphate; catalyst: Glycerol-3-phosphate dehydrogenase [NAD(+)], cytoplasmic (GPD1)
2. Meadoyl-CoA + Glycerol 3-phosphate => Coenzyme A + LPA(20:3(5Z,8Z,11Z)/0:0); catalyst: Glycerol-3-phosphate acyltransferase 1, mitochondrial (GPAM)
3. Linoleoyl-CoA + LPA(20:3(5Z,8Z,11Z)/0:0) => Coenzyme A + PA(20:3(5Z,8Z,11Z)/18:2(9Z,12Z)); catalyst: 1-acyl-sn-glycerol-3-phosphate acyltransferase alpha (AGPAT1)
4. Water + PA(20:3(5Z,8Z,11Z)/18:2(9Z,12Z)) => DG(20:3(5Z,8Z,11Z)/18:2(9Z,12Z)/0:0) + Phosphate; catalyst: Phosphatidate phosphatase LPIN1 (LPIN1)
5. Eicosadienoyl-CoA + DG(20:3(5Z,8Z,11Z)/18:2(9Z,12Z)/0:0) => TG(20:3(5Z,8Z,11Z)/18:2(9Z,12Z)/20:2(11Z,14Z)) + Coenzyme A; catalyst: Diacylglycerol O-acyltransferase 1 (DGAT1)

## Linked pathways
Glycolysis via Dihydroxyacetone phosphate

## Proteins
Glycerol-3-phosphate acyltransferase 1, mitochondrial (GPAM, Q9HCL2); Glycerol-3-phosphate dehydrogenase [NAD(+)], cytoplasmic (GPD1, P21695); 1-acyl-sn-glycerol-3-phosphate acyltransferase alpha (AGPAT1, Q99943); Diacylglycerol O-acyltransferase 1 (DGAT1, O75907); Phosphatidate phosphatase LPIN1 (LPIN1, Q14693)

## Metabolites
Coenzyme A; DG(20:3(5Z,8Z,11Z)/18:2(9Z,12Z)/0:0); Dihydroxyacetone phosphate; Eicosadienoyl-CoA; Glycerol 3-phosphate; Hydrogen Ion; LPA(20:3(5Z,8Z,11Z)/0:0); Linoleoyl-CoA; Meadoyl-CoA; NAD; NADH; PA(20:3(5Z,8Z,11Z)/18:2(9Z,12Z)); Phosphate; TG(20:3(5Z,8Z,11Z)/18:2(9Z,12Z)/20:2(11Z,14Z)); Water

## References
PMID 18238778, PMID 21873652, PMID 16214399, PMID 8944226, PMID 24549054, PMID 7772607, PMID 14702039, PMID 17974005